AGORA2 Salmonella enterica subsp enterica serovar Agona str 70 E 05: Nucleotide salvage pathway
Organism: Salmonella enterica subsp enterica serovar Agona str 70 E 05
4 reactions and 6 genes.

1. Adenine Phosphoribosyltransferase, EC 2.4.2.7, 2.4.2.8
   Adenine + 5-Phospho-alpha-D-ribose 1-diphosphate => AMP + Diphosphate  (cytosol)
   Genes: SA70_RS01950 or WP_000127350.1

2. Guanine Phosphoribosyltransferase, EC 2.4.2.22, 2.4.2.7, 2.4.2.8
   Guanine + 5-Phospho-alpha-D-ribose 1-diphosphate => GMP + Diphosphate  (cytosol)
   Genes: SA70_RS20050 or SA70_RS19955

3. Hypoxanthine Phosphoribosyltransferase (Hypoxanthine), EC 2.4.2.8
   Hypoxanthine + 5-Phospho-alpha-D-ribose 1-diphosphate => IMP + Diphosphate  (cytosol)
   Genes: SA70_RS20050

4. uracil phosphoribosyltransferase, EC 2.4.2.9
   5-Phospho-alpha-D-ribose 1-diphosphate + uracil => Diphosphate + UMP  (cytosol)
   Genes: unknown gene and (WP_000706208.1 or SA70_RS09095)

Genes: SA70_RS01950, WP_000127350.1, SA70_RS20050, SA70_RS19955, WP_000706208.1, SA70_RS09095